One subsystem of output_orthofinder_from_ec042 (PaulineGHG/aucomana), a genome-scale metabolic model of an organism or community that the file does not name: 3 reactions and 3 genes.

1. Nicotinate-nucleotide--dimethylbenzimidazole phosphoribosyltransferase
   β-nicotinate D-ribonucleotide + 5-methoxy-6-methylbenzimidazole -> 5-methoxy-6-methylbenzimidazole ribotide phosphate + nicotinate + H+  (cytosol)
   Genes: c2477

2. cobalamin synthase
   adenosylcobinamide-GDP + 5-methoxy-6-methylbenzimidazole ribotide phosphate -> Coα-[α-(5-methoxy-6-methylbenzimidazolyl)]-Coβ-adenosylcobamide 5'-phosphate + GMP + H+  (cytosol)
   Genes: c2478

3. alpha-ribazole phosphatase
   Coα-[α-(5-methoxy-6-methylbenzimidazolyl)]-Coβ-adenosylcobamide 5'-phosphate + H2O -> Coα-[α-(5-methoxy-6-methyl-benzimidazolyl)]-Coβ-adenosylcobamide + phosphate  (cytosol)
   Genes: c0729

Genes: c2477, c2478, c0729

Subsystem: 5-methoxy-6-methylbenzimidazolyl adenosylcobamide biosynthesis from adenosylcobinamide-GDP